PlantCoreMetabolism v2.0.0 (ljs1002/A-role-for-fermentation-in-aerobic-conditions-as-revealed-by-computational-analysis): TCAcyclevariationIII(eukaryotic)
Organism: an organism or community that the file does not name
17 reactions.

1. FUMHYDR-RXN:Fumarate hydratase (FUMHYDR_RXN_c), EC 4.2.1.2
   H2O + Fumarate <-> L-Malate  (cytoplasm)

2. MALATE-DEH-RXN:Malate dehydrogenase (MALATE_DEH_RXN_c), EC 1.1.1.37
   L-Malate + NAD <-> OXALACETIC_ACID + H+ + NADH  (cytoplasm)

3. ACONITATEDEHYDR-RXN:Aconitate hydratase (ACONITATEDEHYDR_RXN_c), EC 4.2.1.3
   Citrate <-> CIS-ACONITATE + H2O  (cytoplasm)

4. ACONITATEHYDR-RXN:NIL (ACONITATEHYDR_RXN_c), EC 4.2.1.3
   CIS-ACONITATE + H2O <-> THREO-DS-ISO-CITRATE  (cytoplasm)

5. MALATE-DEH-RXN:Malate dehydrogenase (MALATE_DEH_RXN_p), EC 1.1.1.37
   NAD + L-Malate <-> NADH + H+ + OXALACETIC_ACID  (plastid)

6. MALATE-DEH-RXN:Malate dehydrogenase (MALATE_DEH_RXN_x), EC 1.1.1.37
   L-Malate + NAD <-> OXALACETIC_ACID + NADH + H+  (peroxisome)

7. CITSYN-RXN:Citrate (si)-synthase (CITSYN_RXN_x), EC 2.3.3.1
   H2O + OXALACETIC_ACID + ACETYL-COA -> H+ + Citrate + CO-A  (peroxisome)

8. FUMHYDR-RXN:Fumarate hydratase (FUMHYDR_RXN_m), EC 4.2.1.2
   H2O + Fumarate <-> L-Malate  (mitochondrion)

9. MALATE-DEH-RXN:Malate dehydrogenase (MALATE_DEH_RXN_m), EC 1.1.1.37
   L-Malate + NAD <-> H+ + NADH + OXALACETIC_ACID  (mitochondrion)

10. CITSYN-RXN:Citrate (si)-synthase (CITSYN_RXN_m), EC 2.3.3.1
   H2O + ACETYL-COA + OXALACETIC_ACID -> CO-A + Citrate + H+  (mitochondrion)

11. ACONITATEDEHYDR-RXN:Aconitate hydratase (ACONITATEDEHYDR_RXN_m), EC 4.2.1.3
   Citrate <-> CIS-ACONITATE + H2O  (mitochondrion)

12. ACONITATEHYDR-RXN:NIL (ACONITATEHYDR_RXN_m), EC 4.2.1.3
   CIS-ACONITATE + H2O <-> THREO-DS-ISO-CITRATE  (mitochondrion)

13. ISOCITRATE-DEHYDROGENASE-NAD+-RXN:Isocitrate dehydrogenase (NAD+) (ISOCITRATE_DEHYDROGENASE_NAD_RXN_m), EC 1.1.1.41
   THREO-DS-ISO-CITRATE + NAD -> CARBON-DIOXIDE + 2-KETOGLUTARATE + NADH  (mitochondrion)

14. 2OXOGLUTARATEDEH-RXN:NIL (2OXOGLUTARATEDEH_RXN_m)
   CO-A + 2-KETOGLUTARATE + NAD -> CARBON-DIOXIDE + NADH + SUC-COA  (mitochondrion)

15. SUCCCOASYN-RXN:Succinate--CoA ligase (ADP-forming) (SUCCCOASYN_RXN_m), EC 6.2.1.5
   0.2 aADP + 0.8 ADP + Pi + SUC-COA -> Succinate + CO-A + 0.1 aATP + 0.9 ATP + 0.1 H+  (mitochondrion)

16. SUCCINATE-DEHYDROGENASE-UBIQUINONE-RXN:Succinate dehydrogenase (ubiquinone) (SUCCINATE_DEHYDROGENASE_UBIQUINONE_RXN_mi), EC 1.3.5.1
   Succinate [mitochondrion] + UBIQUINONE [mitochondrion innermembrane interacting with cristal space] -> UBIQUINOL [mitochondrion innermembrane interacting with cristal space] + Fumarate [mitochondrion]

17. SUCCINATE-DEHYDROGENASE-UBIQUINONE-RXN:Succinate dehydrogenase (ubiquinone) (SUCCINATE_DEHYDROGENASE_UBIQUINONE_RXN_mc), EC 1.3.5.1
   UBIQUINONE [mitochondrion innermembrane interacting with inter membrane space] + Succinate [mitochondrion] -> Fumarate [mitochondrion] + UBIQUINOL [mitochondrion innermembrane interacting with inter membrane space]